One subsystem of modelKMX_Humantransferin (edkerk/pcSecYeastSpecies), a genome-scale metabolic model of an organism or community that the file does not name: 21470 reactions and 269 genes (part 4 of 97).
The model file names no subsystems; reactions are grouped by the subsystem or pathway that their identifiers have in BiGG, VMH, KEGG or MetaCyc, so a group may be only a fragment of its pathway.

435. KLMA 10689 GPI G6 M9 ERAD misfold sec Kar2p complex
   7 H2O[endoplasmic reticulum] + 7 ATP [endoplasmic reticulum] + KLMA_10689_GPI_G6_M9 [endoplasmic reticulum] -> 7 H+[endoplasmic reticulum] + 7 phosphate [endoplasmic reticulum] + 7 ADP [endoplasmic reticulum] + KLMA_10689_GPI_G6_M9_misf [endoplasmic reticulum]

436. KLMA_10710_ERNG_NG_OSTC_complex ER N-glycosylation
   5 Glucose(3)Mannose(9)GlucoseNAc(2)-PP-dolichol [endoplasmic reticulum] + KLMA_10710 [endoplasmic reticulum] -> 5 dolichyl phosphate[endoplasmic reticulum] + KLMA_10710_G3M9 [endoplasmic reticulum]

437. KLMA_10710_ERNG_FLI_NG_Cwh41p_complex ER Glycan trimming I
   5 H2O[endoplasmic reticulum] + KLMA_10710_G3M9 [endoplasmic reticulum] -> 5 D-glucose[endoplasmic reticulum] + KLMA_10710_G2M9 [endoplasmic reticulum]

438. KLMA_10710_ERNG_FLII_NG_Rot2p_complex ER Glycan trimming II
   5 H2O[endoplasmic reticulum] + KLMA_10710_G2M9 [endoplasmic reticulum] -> 5 D-glucose[endoplasmic reticulum] + KLMA_10710_G1M9 [endoplasmic reticulum]

439. KLMA_10710_ERNG_FLIII_NG_Rot2p_complex ER Glycan trimming III
   5 H2O[endoplasmic reticulum] + KLMA_10710_G1M9 [endoplasmic reticulum] -> 5 D-glucose[endoplasmic reticulum] + KLMA_10710_M9 [endoplasmic reticulum]

440. KLMA_10710_ERNG_FLIV_NG_Mns1p_complex ER demanosylation I
   5 H2O[endoplasmic reticulum] + KLMA_10710_M9 [endoplasmic reticulum] -> 5 D-mannose [endoplasmic reticulum] + KLMA_10710_M8 [endoplasmic reticulum]

441. KLMA_10710_M8_COPII_TransM_ERGL1B_sec_Sec12p_Sar1p_Sec23p_Sec24p_Bet1p_Bos1p_complex Pre budding complex forming for soluble proteins
   H2O[endoplasmic reticulum] + GTP [endoplasmic reticulum] + KLMA_10710_M8 [endoplasmic reticulum] -> H+[endoplasmic reticulum] + GDP [endoplasmic reticulum] + phosphate [endoplasmic reticulum] + KLMA_10710_M8_COP_coated [endoplasmic reticulum]

442. KLMA_10710_M8_COPII_common_ERGLA_Sec12p_Sar1p_Sec23p_Sec24p_Erv29p COPII formation
   KLMA_10710_M8_COP_coated [endoplasmic reticulum] -> KLMA 10710 M8 COP coated [cytoplasm]

443. KLMA_10710_M8_COPII_common_ERGLA_Ypt1p_Uso1p_bug1p_Bet3p_Bet5p_Trs20p_Trs23p_Trs31p_Trs33p COPII fusion
   H2O [cytoplasm] + GTP [cytoplasm] + KLMA 10710 M8 COP coated [cytoplasm] -> H+ [cytoplasm] + phosphate [cytoplasm] + GDP [cytoplasm] + KLMA 10710 M8[Golgi] [Golgi]

444. KLMA 10710 M9 ERAD misfold sec Kar2p complex
   30 H2O[endoplasmic reticulum] + 30 ATP [endoplasmic reticulum] + KLMA_10710_M9 [endoplasmic reticulum] -> 30 H+[endoplasmic reticulum] + 30 phosphate [endoplasmic reticulum] + 30 ADP [endoplasmic reticulum] + KLMA_10710_M9_misf [endoplasmic reticulum]

445. KLMA_10762_ERNG_NG_OSTC_complex ER N-glycosylation
   2 Glucose(3)Mannose(9)GlucoseNAc(2)-PP-dolichol [endoplasmic reticulum] + KLMA_10762 [endoplasmic reticulum] -> 2 dolichyl phosphate[endoplasmic reticulum] + KLMA_10762_G3M9 [endoplasmic reticulum]

446. KLMA_10762_ERNG_FLI_NG_Cwh41p_complex ER Glycan trimming I
   2 H2O[endoplasmic reticulum] + KLMA_10762_G3M9 [endoplasmic reticulum] -> 2 D-glucose[endoplasmic reticulum] + KLMA_10762_G2M9 [endoplasmic reticulum]

447. KLMA_10762_ERNG_FLII_NG_Rot2p_complex ER Glycan trimming II
   2 H2O[endoplasmic reticulum] + KLMA_10762_G2M9 [endoplasmic reticulum] -> 2 D-glucose[endoplasmic reticulum] + KLMA_10762_G1M9 [endoplasmic reticulum]

448. KLMA_10762_ERNG_FLIII_NG_Rot2p_complex ER Glycan trimming III
   2 H2O[endoplasmic reticulum] + KLMA_10762_G1M9 [endoplasmic reticulum] -> 2 D-glucose[endoplasmic reticulum] + KLMA_10762_M9 [endoplasmic reticulum]

449. KLMA_10762_ERNG_FLIV_NG_Mns1p_complex ER demanosylation I
   2 H2O[endoplasmic reticulum] + KLMA_10762_M9 [endoplasmic reticulum] -> 2 D-mannose [endoplasmic reticulum] + KLMA_10762_M8 [endoplasmic reticulum]

450. KLMA_10762_M8_COPII_TransM_ERGL1B_sec_Sec12p_Sar1p_Sec23p_Sec24p_Bet1p_Bos1p_complex Pre budding complex forming for soluble proteins
   H2O[endoplasmic reticulum] + GTP [endoplasmic reticulum] + KLMA_10762_M8 [endoplasmic reticulum] -> H+[endoplasmic reticulum] + GDP [endoplasmic reticulum] + phosphate [endoplasmic reticulum] + KLMA_10762_M8_COP_coated [endoplasmic reticulum]

451. KLMA_10762_M8_COPII_common_ERGLA_Sec12p_Sar1p_Sec23p_Sec24p_Erv29p COPII formation
   KLMA_10762_M8_COP_coated [endoplasmic reticulum] -> KLMA 10762 M8 COP coated [cytoplasm]

452. KLMA_10762_M8_COPII_common_ERGLA_Ypt1p_Uso1p_bug1p_Bet3p_Bet5p_Trs20p_Trs23p_Trs31p_Trs33p COPII fusion
   H2O [cytoplasm] + GTP [cytoplasm] + KLMA 10762 M8 COP coated [cytoplasm] -> H+ [cytoplasm] + phosphate [cytoplasm] + GDP [cytoplasm] + KLMA 10762 M8[Golgi] [Golgi]

453. KLMA 10762 M9 ERAD misfold sec Kar2p complex
   7 H2O[endoplasmic reticulum] + 7 ATP [endoplasmic reticulum] + KLMA_10762_M9 [endoplasmic reticulum] -> 7 H+[endoplasmic reticulum] + 7 phosphate [endoplasmic reticulum] + 7 ADP [endoplasmic reticulum] + KLMA_10762_M9_misf [endoplasmic reticulum]

454. KLMA_10787_DSB_OG_M1_ERNG_NG_OSTC_complex ER N-glycosylation
   4 Glucose(3)Mannose(9)GlucoseNAc(2)-PP-dolichol [endoplasmic reticulum] + KLMA_10787_DSB_OG_M1 [endoplasmic reticulum] -> 4 dolichyl phosphate[endoplasmic reticulum] + KLMA_10787_DSB_OG_M1_G3M9 [endoplasmic reticulum]

455. KLMA_10787_DSB_OG_M1_ERNG_FLI_NG_Cwh41p_complex ER Glycan trimming I
   4 H2O[endoplasmic reticulum] + KLMA_10787_DSB_OG_M1_G3M9 [endoplasmic reticulum] -> 4 D-glucose[endoplasmic reticulum] + KLMA_10787_DSB_OG_M1_G2M9 [endoplasmic reticulum]

456. KLMA_10787_DSB_OG_M1_ERNG_FLII_NG_Rot2p_complex ER Glycan trimming II
   4 H2O[endoplasmic reticulum] + KLMA_10787_DSB_OG_M1_G2M9 [endoplasmic reticulum] -> 4 D-glucose[endoplasmic reticulum] + KLMA_10787_DSB_OG_M1_G1M9 [endoplasmic reticulum]

457. KLMA_10787_DSB_OG_M1_ERNG_FLIII_NG_Rot2p_complex ER Glycan trimming III
   4 H2O[endoplasmic reticulum] + KLMA_10787_DSB_OG_M1_G1M9 [endoplasmic reticulum] -> 4 D-glucose[endoplasmic reticulum] + KLMA_10787_DSB_OG_M1_M9 [endoplasmic reticulum]

458. KLMA_10787_DSB_OG_M1_ERNG_FLIV_NG_Mns1p_complex ER demanosylation I
   4 H2O[endoplasmic reticulum] + KLMA_10787_DSB_OG_M1_M9 [endoplasmic reticulum] -> 4 D-mannose [endoplasmic reticulum] + KLMA_10787_DSB_OG_M1_M8 [endoplasmic reticulum]

459. KLMA_10787_DSB_OG_M1_M8_s_COPII_normal_ERGL1A_sec_Sec12p_Sar1p_Sec23p_Sec24p_Erv29p_Bet1p_Bos1p_complex Pre budding complex forming for soluble proteins
   H2O[endoplasmic reticulum] + GTP [endoplasmic reticulum] + KLMA_10787_DSB_OG_M1_M8 [endoplasmic reticulum] -> H+[endoplasmic reticulum] + GDP [endoplasmic reticulum] + phosphate [endoplasmic reticulum] + KLMA_10787_DSB_OG_M1_M8_COP_coated [endoplasmic reticulum]

460. KLMA_10787_DSB_OG_M1_M8_COPII_common_ERGLA_Sec12p_Sar1p_Sec23p_Sec24p_Erv29p COPII formation
   KLMA_10787_DSB_OG_M1_M8_COP_coated [endoplasmic reticulum] -> KLMA 10787 DSB OG M1 M8 COP coated [cytoplasm]

461. KLMA_10787_DSB_OG_M1_M8_COPII_common_ERGLA_Ypt1p_Uso1p_bug1p_Bet3p_Bet5p_Trs20p_Trs23p_Trs31p_Trs33p COPII fusion
   H2O [cytoplasm] + GTP [cytoplasm] + KLMA 10787 DSB OG M1 M8 COP coated [cytoplasm] -> H+ [cytoplasm] + phosphate [cytoplasm] + GDP [cytoplasm] + KLMA 10787 DSB OG M1 M8[Golgi] [Golgi]

462. KLMA 10787 DSB OG M1 M9 ERAD misfold sec Kar2p complex
   12 H2O[endoplasmic reticulum] + 12 ATP [endoplasmic reticulum] + KLMA_10787_DSB_OG_M1_M9 [endoplasmic reticulum] -> 12 H+[endoplasmic reticulum] + 12 phosphate [endoplasmic reticulum] + 12 ADP [endoplasmic reticulum] + KLMA_10787_DSB_OG_M1_M9_misf [endoplasmic reticulum]

463. KLMA 10787 DSB OG M1 M9 cycle accumulation sec pdi1p ero1p complex
   10 oxygen[endoplasmic reticulum] + 20 glutathione [endoplasmic reticulum] + KLMA_10787_DSB_OG_M1_M9_misf [endoplasmic reticulum] -> 10 glutathione disulfide [endoplasmic reticulum] + 10 hydrogen peroxide [endoplasmic reticulum] + KLMA_10787_DSB_OG_M1_M9_misf2 [endoplasmic reticulum]

464. KLMA 10787 DSB OG M1 M9 cycle accumulation sec acc kar2p complex
   120 H2O[endoplasmic reticulum] + 120 ATP [endoplasmic reticulum] + KLMA_10787_DSB_OG_M1_M9_misf2 [endoplasmic reticulum] -> 120 H+[endoplasmic reticulum] + 120 phosphate [endoplasmic reticulum] + 120 ADP [endoplasmic reticulum] + KLMA_10787_DSB_OG_M1_M9_misfolding_acc [endoplasmic reticulum]

465. transport GSSG from c to er
   glutathione disulfide [cytoplasm] <-> glutathione disulfide [endoplasmic reticulum]

466. KLMA_10811_ERNG_NG_OSTC_complex ER N-glycosylation
   3 Glucose(3)Mannose(9)GlucoseNAc(2)-PP-dolichol [endoplasmic reticulum] + KLMA_10811 [endoplasmic reticulum] -> 3 dolichyl phosphate[endoplasmic reticulum] + KLMA_10811_G3M9 [endoplasmic reticulum]

467. KLMA_10811_ERNG_FLI_NG_Cwh41p_complex ER Glycan trimming I
   3 H2O[endoplasmic reticulum] + KLMA_10811_G3M9 [endoplasmic reticulum] -> 3 D-glucose[endoplasmic reticulum] + KLMA_10811_G2M9 [endoplasmic reticulum]

468. KLMA_10811_ERNG_FLII_NG_Rot2p_complex ER Glycan trimming II
   3 H2O[endoplasmic reticulum] + KLMA_10811_G2M9 [endoplasmic reticulum] -> 3 D-glucose[endoplasmic reticulum] + KLMA_10811_G1M9 [endoplasmic reticulum]

469. KLMA_10811_ERNG_FLIII_NG_Rot2p_complex ER Glycan trimming III
   3 H2O[endoplasmic reticulum] + KLMA_10811_G1M9 [endoplasmic reticulum] -> 3 D-glucose[endoplasmic reticulum] + KLMA_10811_M9 [endoplasmic reticulum]

470. KLMA_10811_ERNG_FLIV_NG_Mns1p_complex ER demanosylation I
   3 H2O[endoplasmic reticulum] + KLMA_10811_M9 [endoplasmic reticulum] -> 3 D-mannose [endoplasmic reticulum] + KLMA_10811_M8 [endoplasmic reticulum]

471. KLMA_10811_M8_COPII_TransM_ERGL1B_sec_Sec12p_Sar1p_Sec23p_Sec24p_Bet1p_Bos1p_complex Pre budding complex forming for soluble proteins
   H2O[endoplasmic reticulum] + GTP [endoplasmic reticulum] + KLMA_10811_M8 [endoplasmic reticulum] -> H+[endoplasmic reticulum] + GDP [endoplasmic reticulum] + phosphate [endoplasmic reticulum] + KLMA_10811_M8_COP_coated [endoplasmic reticulum]

472. KLMA_10811_M8_COPII_common_ERGLA_Sec12p_Sar1p_Sec23p_Sec24p_Erv29p COPII formation
   KLMA_10811_M8_COP_coated [endoplasmic reticulum] -> KLMA 10811 M8 COP coated [cytoplasm]

473. KLMA_10811_M8_COPII_common_ERGLA_Ypt1p_Uso1p_bug1p_Bet3p_Bet5p_Trs20p_Trs23p_Trs31p_Trs33p COPII fusion
   H2O [cytoplasm] + GTP [cytoplasm] + KLMA 10811 M8 COP coated [cytoplasm] -> H+ [cytoplasm] + phosphate [cytoplasm] + GDP [cytoplasm] + KLMA 10811 M8[Golgi] [Golgi]

474. KLMA 10811 M9 ERAD misfold sec Kar2p complex
   5 H2O[endoplasmic reticulum] + 5 ATP [endoplasmic reticulum] + KLMA_10811_M9 [endoplasmic reticulum] -> 5 H+[endoplasmic reticulum] + 5 phosphate [endoplasmic reticulum] + 5 ADP [endoplasmic reticulum] + KLMA_10811_M9_misf [endoplasmic reticulum]

475. KLMA_10831_ERNG_NG_OSTC_complex ER N-glycosylation
   5 Glucose(3)Mannose(9)GlucoseNAc(2)-PP-dolichol [endoplasmic reticulum] + KLMA_10831 [endoplasmic reticulum] -> 5 dolichyl phosphate[endoplasmic reticulum] + KLMA_10831_G3M9 [endoplasmic reticulum]

476. KLMA_10831_ERNG_FLI_NG_Cwh41p_complex ER Glycan trimming I
   5 H2O[endoplasmic reticulum] + KLMA_10831_G3M9 [endoplasmic reticulum] -> 5 D-glucose[endoplasmic reticulum] + KLMA_10831_G2M9 [endoplasmic reticulum]

477. KLMA_10831_ERNG_FLII_NG_Rot2p_complex ER Glycan trimming II
   5 H2O[endoplasmic reticulum] + KLMA_10831_G2M9 [endoplasmic reticulum] -> 5 D-glucose[endoplasmic reticulum] + KLMA_10831_G1M9 [endoplasmic reticulum]

478. KLMA_10831_ERNG_FLIII_NG_Rot2p_complex ER Glycan trimming III
   5 H2O[endoplasmic reticulum] + KLMA_10831_G1M9 [endoplasmic reticulum] -> 5 D-glucose[endoplasmic reticulum] + KLMA_10831_M9 [endoplasmic reticulum]

479. KLMA_10831_ERNG_FLIV_NG_Mns1p_complex ER demanosylation I
   5 H2O[endoplasmic reticulum] + KLMA_10831_M9 [endoplasmic reticulum] -> 5 D-mannose [endoplasmic reticulum] + KLMA_10831_M8 [endoplasmic reticulum]

480. KLMA_10831_M8_COPII_TransM_ERGL1B_sec_Sec12p_Sar1p_Sec23p_Sec24p_Bet1p_Bos1p_complex Pre budding complex forming for soluble proteins
   H2O[endoplasmic reticulum] + GTP [endoplasmic reticulum] + KLMA_10831_M8 [endoplasmic reticulum] -> H+[endoplasmic reticulum] + GDP [endoplasmic reticulum] + phosphate [endoplasmic reticulum] + KLMA_10831_M8_COP_coated [endoplasmic reticulum]

481. KLMA_10831_M8_COPII_common_ERGLA_Sec12p_Sar1p_Sec23p_Sec24p_Erv29p COPII formation
   KLMA_10831_M8_COP_coated [endoplasmic reticulum] -> KLMA 10831 M8 COP coated [cytoplasm]

482. KLMA_10831_M8_COPII_common_ERGLA_Ypt1p_Uso1p_bug1p_Bet3p_Bet5p_Trs20p_Trs23p_Trs31p_Trs33p COPII fusion
   H2O [cytoplasm] + GTP [cytoplasm] + KLMA 10831 M8 COP coated [cytoplasm] -> H+ [cytoplasm] + phosphate [cytoplasm] + GDP [cytoplasm] + KLMA 10831 M8[Golgi] [Golgi]

483. KLMA 10831 M9 ERAD misfold sec Kar2p complex
   14 H2O[endoplasmic reticulum] + 14 ATP [endoplasmic reticulum] + KLMA_10831_M9 [endoplasmic reticulum] -> 14 H+[endoplasmic reticulum] + 14 phosphate [endoplasmic reticulum] + 14 ADP [endoplasmic reticulum] + KLMA_10831_M9_misf [endoplasmic reticulum]

484. KLMA_10834_DSB_ERNG_NG_OSTC_complex ER N-glycosylation
   5 Glucose(3)Mannose(9)GlucoseNAc(2)-PP-dolichol [endoplasmic reticulum] + KLMA_10834_DSB [endoplasmic reticulum] -> 5 dolichyl phosphate[endoplasmic reticulum] + KLMA_10834_DSB_G3M9 [endoplasmic reticulum]

485. KLMA_10834_DSB_ERNG_FLI_NG_Cwh41p_complex ER Glycan trimming I
   5 H2O[endoplasmic reticulum] + KLMA_10834_DSB_G3M9 [endoplasmic reticulum] -> 5 D-glucose[endoplasmic reticulum] + KLMA_10834_DSB_G2M9 [endoplasmic reticulum]

486. KLMA_10834_DSB_ERNG_FLII_NG_Rot2p_complex ER Glycan trimming II
   5 H2O[endoplasmic reticulum] + KLMA_10834_DSB_G2M9 [endoplasmic reticulum] -> 5 D-glucose[endoplasmic reticulum] + KLMA_10834_DSB_G1M9 [endoplasmic reticulum]

487. KLMA_10834_DSB_ERNG_FLIII_NG_Rot2p_complex ER Glycan trimming III
   5 H2O[endoplasmic reticulum] + KLMA_10834_DSB_G1M9 [endoplasmic reticulum] -> 5 D-glucose[endoplasmic reticulum] + KLMA_10834_DSB_M9 [endoplasmic reticulum]

488. KLMA_10834_DSB_ERNG_FLIV_NG_Mns1p_complex ER demanosylation I
   5 H2O[endoplasmic reticulum] + KLMA_10834_DSB_M9 [endoplasmic reticulum] -> 5 D-mannose [endoplasmic reticulum] + KLMA_10834_DSB_M8 [endoplasmic reticulum]

489. KLMA_10834_DSB_M8_s_COPII_normal_ERGL1A_sec_Sec12p_Sar1p_Sec23p_Sec24p_Erv29p_Bet1p_Bos1p_complex Pre budding complex forming for soluble proteins
   H2O[endoplasmic reticulum] + GTP [endoplasmic reticulum] + KLMA_10834_DSB_M8 [endoplasmic reticulum] -> H+[endoplasmic reticulum] + GDP [endoplasmic reticulum] + phosphate [endoplasmic reticulum] + KLMA_10834_DSB_M8_COP_coated [endoplasmic reticulum]

490. KLMA_10834_DSB_M8_COPII_common_ERGLA_Sec12p_Sar1p_Sec23p_Sec24p_Erv29p COPII formation
   KLMA_10834_DSB_M8_COP_coated [endoplasmic reticulum] -> KLMA 10834 DSB M8 COP coated [cytoplasm]

491. KLMA_10834_DSB_M8_COPII_common_ERGLA_Ypt1p_Uso1p_bug1p_Bet3p_Bet5p_Trs20p_Trs23p_Trs31p_Trs33p COPII fusion
   H2O [cytoplasm] + GTP [cytoplasm] + KLMA 10834 DSB M8 COP coated [cytoplasm] -> H+ [cytoplasm] + phosphate [cytoplasm] + GDP [cytoplasm] + KLMA 10834 DSB M8[Golgi] [Golgi]

492. KLMA 10834 DSB M9 ERAD misfold sec Kar2p complex
   12 H2O[endoplasmic reticulum] + 12 ATP [endoplasmic reticulum] + KLMA_10834_DSB_M9 [endoplasmic reticulum] -> 12 H+[endoplasmic reticulum] + 12 phosphate [endoplasmic reticulum] + 12 ADP [endoplasmic reticulum] + KLMA_10834_DSB_M9_misf [endoplasmic reticulum]

493. KLMA 10834 DSB M9 ERAD2A sec Pdi1p complex
   2 glutathione [endoplasmic reticulum] + KLMA_10834_DSB_M9_misf [endoplasmic reticulum] -> 2 H+[endoplasmic reticulum] + glutathione disulfide [endoplasmic reticulum] + KLMA_10834_DSB_M9_misf_G1 [endoplasmic reticulum]

494. KLMA_10834_DSB_M9_ER demanosylation_s_ERAD3A_sec_Mns1p_complex
   5 H2O[endoplasmic reticulum] + KLMA_10834_DSB_M9_misf_G1 [endoplasmic reticulum] -> 5 D-mannose [endoplasmic reticulum] + KLMA_10834_DSB_M9_misf_G2 [endoplasmic reticulum]

495. KLMA_10834_DSB_M9_ERNG_FL_NG_Htm1p_Pdi1P complex ER demanosylation
   5 H2O[endoplasmic reticulum] + KLMA_10834_DSB_M9_misf_G2 [endoplasmic reticulum] -> 5 D-mannose [endoplasmic reticulum] + KLMA_10834_DSB_M9_misf_G3 [endoplasmic reticulum]

496. KLMA 10834 DSB M9 cycle accumulation sec pdi1p ero1p complex
   10 oxygen[endoplasmic reticulum] + 20 glutathione [endoplasmic reticulum] + KLMA_10834_DSB_M9_misf [endoplasmic reticulum] -> 10 glutathione disulfide [endoplasmic reticulum] + 10 hydrogen peroxide [endoplasmic reticulum] + KLMA_10834_DSB_M9_misf2 [endoplasmic reticulum]

497. KLMA 10834 DSB M9 cycle accumulation sec acc kar2p complex
   120 H2O[endoplasmic reticulum] + 120 ATP [endoplasmic reticulum] + KLMA_10834_DSB_M9_misf2 [endoplasmic reticulum] -> 120 H+[endoplasmic reticulum] + 120 phosphate [endoplasmic reticulum] + 120 ADP [endoplasmic reticulum] + KLMA_10834_DSB_M9_misfolding_acc [endoplasmic reticulum]

498. KLMA_20008_OG_M1_ERNG_NG_OSTC_complex ER N-glycosylation
   3 Glucose(3)Mannose(9)GlucoseNAc(2)-PP-dolichol [endoplasmic reticulum] + KLMA_20008_OG_M1 [endoplasmic reticulum] -> 3 dolichyl phosphate[endoplasmic reticulum] + KLMA_20008_OG_M1_G3M9 [endoplasmic reticulum]

499. KLMA_20008_OG_M1_ERNG_FLI_NG_Cwh41p_complex ER Glycan trimming I
   3 H2O[endoplasmic reticulum] + KLMA_20008_OG_M1_G3M9 [endoplasmic reticulum] -> 3 D-glucose[endoplasmic reticulum] + KLMA_20008_OG_M1_G2M9 [endoplasmic reticulum]

500. KLMA_20008_OG_M1_ERNG_FLII_NG_Rot2p_complex ER Glycan trimming II
   3 H2O[endoplasmic reticulum] + KLMA_20008_OG_M1_G2M9 [endoplasmic reticulum] -> 3 D-glucose[endoplasmic reticulum] + KLMA_20008_OG_M1_G1M9 [endoplasmic reticulum]

501. KLMA_20008_OG_M1_ERNG_FLIII_NG_Rot2p_complex ER Glycan trimming III
   3 H2O[endoplasmic reticulum] + KLMA_20008_OG_M1_G1M9 [endoplasmic reticulum] -> 3 D-glucose[endoplasmic reticulum] + KLMA_20008_OG_M1_M9 [endoplasmic reticulum]

502. KLMA_20008_OG_M1_ERNG_FLIV_NG_Mns1p_complex ER demanosylation I
   3 H2O[endoplasmic reticulum] + KLMA_20008_OG_M1_M9 [endoplasmic reticulum] -> 3 D-mannose [endoplasmic reticulum] + KLMA_20008_OG_M1_M8 [endoplasmic reticulum]

503. KLMA_20008_OG_M1_M8_COPII_TransM_ERGL1B_sec_Sec12p_Sar1p_Sec23p_Sec24p_Bet1p_Bos1p_complex Pre budding complex forming for soluble proteins
   H2O[endoplasmic reticulum] + GTP [endoplasmic reticulum] + KLMA_20008_OG_M1_M8 [endoplasmic reticulum] -> H+[endoplasmic reticulum] + GDP [endoplasmic reticulum] + phosphate [endoplasmic reticulum] + KLMA_20008_OG_M1_M8_COP_coated [endoplasmic reticulum]

504. KLMA_20008_OG_M1_M8_COPII_common_ERGLA_Sec12p_Sar1p_Sec23p_Sec24p_Erv29p COPII formation
   KLMA_20008_OG_M1_M8_COP_coated [endoplasmic reticulum] -> KLMA 20008 OG M1 M8 COP coated [cytoplasm]

505. KLMA_20008_OG_M1_M8_COPII_common_ERGLA_Ypt1p_Uso1p_bug1p_Bet3p_Bet5p_Trs20p_Trs23p_Trs31p_Trs33p COPII fusion
   H2O [cytoplasm] + GTP [cytoplasm] + KLMA 20008 OG M1 M8 COP coated [cytoplasm] -> H+ [cytoplasm] + phosphate [cytoplasm] + GDP [cytoplasm] + KLMA 20008 OG M1 M8[Golgi] [Golgi]

506. KLMA 20008 OG M1 M9 ERAD misfold sec Kar2p complex
   18 H2O[endoplasmic reticulum] + 18 ATP [endoplasmic reticulum] + KLMA_20008_OG_M1_M9 [endoplasmic reticulum] -> 18 H+[endoplasmic reticulum] + 18 phosphate [endoplasmic reticulum] + 18 ADP [endoplasmic reticulum] + KLMA_20008_OG_M1_M9_misf [endoplasmic reticulum]

507. KLMA_20085_GPI_G6_ERNG_NG_OSTC_complex ER N-glycosylation
   Glucose(3)Mannose(9)GlucoseNAc(2)-PP-dolichol [endoplasmic reticulum] + KLMA_20085_GPI_G6 [endoplasmic reticulum] -> dolichyl phosphate[endoplasmic reticulum] + KLMA_20085_GPI_G6_G3M9 [endoplasmic reticulum]

508. KLMA_20085_GPI_G6_ERNG_FLI_NG_Cwh41p_complex ER Glycan trimming I
   H2O[endoplasmic reticulum] + KLMA_20085_GPI_G6_G3M9 [endoplasmic reticulum] -> D-glucose[endoplasmic reticulum] + KLMA_20085_GPI_G6_G2M9 [endoplasmic reticulum]

509. KLMA_20085_GPI_G6_ERNG_FLII_NG_Rot2p_complex ER Glycan trimming II
   H2O[endoplasmic reticulum] + KLMA_20085_GPI_G6_G2M9 [endoplasmic reticulum] -> D-glucose[endoplasmic reticulum] + KLMA_20085_GPI_G6_G1M9 [endoplasmic reticulum]

510. KLMA_20085_GPI_G6_ERNG_FLIII_NG_Rot2p_complex ER Glycan trimming III
   H2O[endoplasmic reticulum] + KLMA_20085_GPI_G6_G1M9 [endoplasmic reticulum] -> D-glucose[endoplasmic reticulum] + KLMA_20085_GPI_G6_M9 [endoplasmic reticulum]

511. KLMA_20085_GPI_G6_ERNG_FLIV_NG_Mns1p_complex ER demanosylation I
   H2O[endoplasmic reticulum] + KLMA_20085_GPI_G6_M9 [endoplasmic reticulum] -> D-mannose [endoplasmic reticulum] + KLMA_20085_GPI_G6_M8 [endoplasmic reticulum]

512. KLMA_20085_GPI_G6_M8_COPII_GPI_ERGL1C_sec_Sec12p_Sar1p_Sec23p_Sec24p_Emp24p_Erp1p_Erp2p_Erv25p_Bos1p_Bet1p_complex Pre budding complex forming for GPI-anchored proteins
   H2O[endoplasmic reticulum] + GTP [endoplasmic reticulum] + KLMA_20085_GPI_G6_M8 [endoplasmic reticulum] -> H+[endoplasmic reticulum] + GDP [endoplasmic reticulum] + phosphate [endoplasmic reticulum] + KLMA_20085_GPI_G6_M8_GPI_G1_COP [endoplasmic reticulum]

513. KLMA_20085_GPI_G6_M8_COPII_GPI_ERGLB_Sec13p_Sec31p_Sec16p_Sed4p_Sec5p_Sec17p COPII formation
   KLMA_20085_GPI_G6_M8_GPI_G1_COP [endoplasmic reticulum] -> KLMA 20085 GPI G6 M8 GPI G2 COP [cytoplasm]

514. KLMA_20085_GPI_G6_M8_COPII_GPI_ERGLB_Ypt1p_Uso1p_bug1p_Bet3p_Bet5p_Trs20p_Trs23p_Trs31p_Trs33p COPII fusion
   H2O [cytoplasm] + GTP [cytoplasm] + KLMA 20085 GPI G6 M8 GPI G2 COP [cytoplasm] -> H+ [cytoplasm] + phosphate [cytoplasm] + GDP [cytoplasm] + KLMA 20085 GPI G6 M8[Golgi] [Golgi]

515. KLMA 20085 GPI G6 M9 ERAD misfold sec Kar2p complex
   5 H2O[endoplasmic reticulum] + 5 ATP [endoplasmic reticulum] + KLMA_20085_GPI_G6_M9 [endoplasmic reticulum] -> 5 H+[endoplasmic reticulum] + 5 phosphate [endoplasmic reticulum] + 5 ADP [endoplasmic reticulum] + KLMA_20085_GPI_G6_M9_misf [endoplasmic reticulum]

516. KLMA_20114_OG_M1_ERNG_NG_OSTC_complex ER N-glycosylation
   Glucose(3)Mannose(9)GlucoseNAc(2)-PP-dolichol [endoplasmic reticulum] + KLMA_20114_OG_M1 [endoplasmic reticulum] -> dolichyl phosphate[endoplasmic reticulum] + KLMA_20114_OG_M1_G3M9 [endoplasmic reticulum]

517. KLMA_20114_OG_M1_ERNG_FLI_NG_Cwh41p_complex ER Glycan trimming I
   H2O[endoplasmic reticulum] + KLMA_20114_OG_M1_G3M9 [endoplasmic reticulum] -> D-glucose[endoplasmic reticulum] + KLMA_20114_OG_M1_G2M9 [endoplasmic reticulum]

518. KLMA_20114_OG_M1_ERNG_FLII_NG_Rot2p_complex ER Glycan trimming II
   H2O[endoplasmic reticulum] + KLMA_20114_OG_M1_G2M9 [endoplasmic reticulum] -> D-glucose[endoplasmic reticulum] + KLMA_20114_OG_M1_G1M9 [endoplasmic reticulum]

519. KLMA_20114_OG_M1_ERNG_FLIII_NG_Rot2p_complex ER Glycan trimming III
   H2O[endoplasmic reticulum] + KLMA_20114_OG_M1_G1M9 [endoplasmic reticulum] -> D-glucose[endoplasmic reticulum] + KLMA_20114_OG_M1_M9 [endoplasmic reticulum]

520. KLMA_20114_OG_M1_ERNG_FLIV_NG_Mns1p_complex ER demanosylation I
   H2O[endoplasmic reticulum] + KLMA_20114_OG_M1_M9 [endoplasmic reticulum] -> D-mannose [endoplasmic reticulum] + KLMA_20114_OG_M1_M8 [endoplasmic reticulum]

521. KLMA_20114_OG_M1_M8_COPII_TransM_ERGL1B_sec_Sec12p_Sar1p_Sec23p_Sec24p_Bet1p_Bos1p_complex Pre budding complex forming for soluble proteins
   H2O[endoplasmic reticulum] + GTP [endoplasmic reticulum] + KLMA_20114_OG_M1_M8 [endoplasmic reticulum] -> H+[endoplasmic reticulum] + GDP [endoplasmic reticulum] + phosphate [endoplasmic reticulum] + KLMA_20114_OG_M1_M8_COP_coated [endoplasmic reticulum]

522. KLMA_20114_OG_M1_M8_COPII_common_ERGLA_Sec12p_Sar1p_Sec23p_Sec24p_Erv29p COPII formation
   KLMA_20114_OG_M1_M8_COP_coated [endoplasmic reticulum] -> KLMA 20114 OG M1 M8 COP coated [cytoplasm]

523. KLMA_20114_OG_M1_M8_COPII_common_ERGLA_Ypt1p_Uso1p_bug1p_Bet3p_Bet5p_Trs20p_Trs23p_Trs31p_Trs33p COPII fusion
   H2O [cytoplasm] + GTP [cytoplasm] + KLMA 20114 OG M1 M8 COP coated [cytoplasm] -> H+ [cytoplasm] + phosphate [cytoplasm] + GDP [cytoplasm] + KLMA 20114 OG M1 M8[Golgi] [Golgi]

524. KLMA 20114 OG M1 M9 ERAD misfold sec Kar2p complex
   12 H2O[endoplasmic reticulum] + 12 ATP [endoplasmic reticulum] + KLMA_20114_OG_M1_M9 [endoplasmic reticulum] -> 12 H+[endoplasmic reticulum] + 12 phosphate [endoplasmic reticulum] + 12 ADP [endoplasmic reticulum] + KLMA_20114_OG_M1_M9_misf [endoplasmic reticulum]

525. KLMA_20151_ERNG_NG_OSTC_complex ER N-glycosylation
   3 Glucose(3)Mannose(9)GlucoseNAc(2)-PP-dolichol [endoplasmic reticulum] + KLMA_20151 [endoplasmic reticulum] -> 3 dolichyl phosphate[endoplasmic reticulum] + KLMA_20151_G3M9 [endoplasmic reticulum]

526. KLMA_20151_ERNG_FLI_NG_Cwh41p_complex ER Glycan trimming I
   3 H2O[endoplasmic reticulum] + KLMA_20151_G3M9 [endoplasmic reticulum] -> 3 D-glucose[endoplasmic reticulum] + KLMA_20151_G2M9 [endoplasmic reticulum]

527. KLMA_20151_ERNG_FLII_NG_Rot2p_complex ER Glycan trimming II
   3 H2O[endoplasmic reticulum] + KLMA_20151_G2M9 [endoplasmic reticulum] -> 3 D-glucose[endoplasmic reticulum] + KLMA_20151_G1M9 [endoplasmic reticulum]

528. KLMA_20151_ERNG_FLIII_NG_Rot2p_complex ER Glycan trimming III
   3 H2O[endoplasmic reticulum] + KLMA_20151_G1M9 [endoplasmic reticulum] -> 3 D-glucose[endoplasmic reticulum] + KLMA_20151_M9 [endoplasmic reticulum]

529. KLMA_20151_ERNG_FLIV_NG_Mns1p_complex ER demanosylation I
   3 H2O[endoplasmic reticulum] + KLMA_20151_M9 [endoplasmic reticulum] -> 3 D-mannose [endoplasmic reticulum] + KLMA_20151_M8 [endoplasmic reticulum]

530. KLMA_20151_M8_COPII_TransM_ERGL1B_sec_Sec12p_Sar1p_Sec23p_Sec24p_Bet1p_Bos1p_complex Pre budding complex forming for soluble proteins
   H2O[endoplasmic reticulum] + GTP [endoplasmic reticulum] + KLMA_20151_M8 [endoplasmic reticulum] -> H+[endoplasmic reticulum] + GDP [endoplasmic reticulum] + phosphate [endoplasmic reticulum] + KLMA_20151_M8_COP_coated [endoplasmic reticulum]

531. KLMA_20151_M8_COPII_common_ERGLA_Sec12p_Sar1p_Sec23p_Sec24p_Erv29p COPII formation
   KLMA_20151_M8_COP_coated [endoplasmic reticulum] -> KLMA 20151 M8 COP coated [cytoplasm]

532. KLMA_20151_M8_COPII_common_ERGLA_Ypt1p_Uso1p_bug1p_Bet3p_Bet5p_Trs20p_Trs23p_Trs31p_Trs33p COPII fusion
   H2O [cytoplasm] + GTP [cytoplasm] + KLMA 20151 M8 COP coated [cytoplasm] -> H+ [cytoplasm] + phosphate [cytoplasm] + GDP [cytoplasm] + KLMA 20151 M8[Golgi] [Golgi]

533. KLMA 20151 M9 ERAD misfold sec Kar2p complex
   14 H2O[endoplasmic reticulum] + 14 ATP [endoplasmic reticulum] + KLMA_20151_M9 [endoplasmic reticulum] -> 14 H+[endoplasmic reticulum] + 14 phosphate [endoplasmic reticulum] + 14 ADP [endoplasmic reticulum] + KLMA_20151_M9_misf [endoplasmic reticulum]

534. KLMA_20221_ERNG_NG_OSTC_complex ER N-glycosylation
   2 Glucose(3)Mannose(9)GlucoseNAc(2)-PP-dolichol [endoplasmic reticulum] + KLMA_20221 [endoplasmic reticulum] -> 2 dolichyl phosphate[endoplasmic reticulum] + KLMA_20221_G3M9 [endoplasmic reticulum]

535. KLMA_20221_ERNG_FLI_NG_Cwh41p_complex ER Glycan trimming I
   2 H2O[endoplasmic reticulum] + KLMA_20221_G3M9 [endoplasmic reticulum] -> 2 D-glucose[endoplasmic reticulum] + KLMA_20221_G2M9 [endoplasmic reticulum]

536. KLMA_20221_ERNG_FLII_NG_Rot2p_complex ER Glycan trimming II
   2 H2O[endoplasmic reticulum] + KLMA_20221_G2M9 [endoplasmic reticulum] -> 2 D-glucose[endoplasmic reticulum] + KLMA_20221_G1M9 [endoplasmic reticulum]

537. KLMA_20221_ERNG_FLIII_NG_Rot2p_complex ER Glycan trimming III
   2 H2O[endoplasmic reticulum] + KLMA_20221_G1M9 [endoplasmic reticulum] -> 2 D-glucose[endoplasmic reticulum] + KLMA_20221_M9 [endoplasmic reticulum]

538. KLMA_20221_ERNG_FLIV_NG_Mns1p_complex ER demanosylation I
   2 H2O[endoplasmic reticulum] + KLMA_20221_M9 [endoplasmic reticulum] -> 2 D-mannose [endoplasmic reticulum] + KLMA_20221_M8 [endoplasmic reticulum]

539. KLMA_20221_M8_COPII_TransM_ERGL1B_sec_Sec12p_Sar1p_Sec23p_Sec24p_Bet1p_Bos1p_complex Pre budding complex forming for soluble proteins
   H2O[endoplasmic reticulum] + GTP [endoplasmic reticulum] + KLMA_20221_M8 [endoplasmic reticulum] -> H+[endoplasmic reticulum] + GDP [endoplasmic reticulum] + phosphate [endoplasmic reticulum] + KLMA_20221_M8_COP_coated [endoplasmic reticulum]

540. KLMA_20221_M8_COPII_common_ERGLA_Sec12p_Sar1p_Sec23p_Sec24p_Erv29p COPII formation
   KLMA_20221_M8_COP_coated [endoplasmic reticulum] -> KLMA 20221 M8 COP coated [cytoplasm]

541. KLMA_20221_M8_COPII_common_ERGLA_Ypt1p_Uso1p_bug1p_Bet3p_Bet5p_Trs20p_Trs23p_Trs31p_Trs33p COPII fusion
   H2O [cytoplasm] + GTP [cytoplasm] + KLMA 20221 M8 COP coated [cytoplasm] -> H+ [cytoplasm] + phosphate [cytoplasm] + GDP [cytoplasm] + KLMA 20221 M8[Golgi] [Golgi]

542. KLMA 20221 M9 ERAD misfold sec Kar2p complex
   14 H2O[endoplasmic reticulum] + 14 ATP [endoplasmic reticulum] + KLMA_20221_M9 [endoplasmic reticulum] -> 14 H+[endoplasmic reticulum] + 14 phosphate [endoplasmic reticulum] + 14 ADP [endoplasmic reticulum] + KLMA_20221_M9_misf [endoplasmic reticulum]

543. KLMA_20272_OG_M1_ERNG_NG_OSTC_complex ER N-glycosylation
   3 Glucose(3)Mannose(9)GlucoseNAc(2)-PP-dolichol [endoplasmic reticulum] + KLMA_20272_OG_M1 [endoplasmic reticulum] -> 3 dolichyl phosphate[endoplasmic reticulum] + KLMA_20272_OG_M1_G3M9 [endoplasmic reticulum]

544. KLMA_20272_OG_M1_ERNG_FLI_NG_Cwh41p_complex ER Glycan trimming I
   3 H2O[endoplasmic reticulum] + KLMA_20272_OG_M1_G3M9 [endoplasmic reticulum] -> 3 D-glucose[endoplasmic reticulum] + KLMA_20272_OG_M1_G2M9 [endoplasmic reticulum]

545. KLMA_20272_OG_M1_ERNG_FLII_NG_Rot2p_complex ER Glycan trimming II
   3 H2O[endoplasmic reticulum] + KLMA_20272_OG_M1_G2M9 [endoplasmic reticulum] -> 3 D-glucose[endoplasmic reticulum] + KLMA_20272_OG_M1_G1M9 [endoplasmic reticulum]

546. KLMA_20272_OG_M1_ERNG_FLIII_NG_Rot2p_complex ER Glycan trimming III
   3 H2O[endoplasmic reticulum] + KLMA_20272_OG_M1_G1M9 [endoplasmic reticulum] -> 3 D-glucose[endoplasmic reticulum] + KLMA_20272_OG_M1_M9 [endoplasmic reticulum]

547. KLMA_20272_OG_M1_ERNG_FLIV_NG_Mns1p_complex ER demanosylation I
   3 H2O[endoplasmic reticulum] + KLMA_20272_OG_M1_M9 [endoplasmic reticulum] -> 3 D-mannose [endoplasmic reticulum] + KLMA_20272_OG_M1_M8 [endoplasmic reticulum]

548. KLMA_20272_OG_M1_M8_s_COPII_normal_ERGL1A_sec_Sec12p_Sar1p_Sec23p_Sec24p_Erv29p_Bet1p_Bos1p_complex Pre budding complex forming for soluble proteins
   H2O[endoplasmic reticulum] + GTP [endoplasmic reticulum] + KLMA_20272_OG_M1_M8 [endoplasmic reticulum] -> H+[endoplasmic reticulum] + GDP [endoplasmic reticulum] + phosphate [endoplasmic reticulum] + KLMA_20272_OG_M1_M8_COP_coated [endoplasmic reticulum]

549. KLMA_20272_OG_M1_M8_COPII_common_ERGLA_Sec12p_Sar1p_Sec23p_Sec24p_Erv29p COPII formation
   KLMA_20272_OG_M1_M8_COP_coated [endoplasmic reticulum] -> KLMA 20272 OG M1 M8 COP coated [cytoplasm]

550. KLMA_20272_OG_M1_M8_COPII_common_ERGLA_Ypt1p_Uso1p_bug1p_Bet3p_Bet5p_Trs20p_Trs23p_Trs31p_Trs33p COPII fusion
   H2O [cytoplasm] + GTP [cytoplasm] + KLMA 20272 OG M1 M8 COP coated [cytoplasm] -> H+ [cytoplasm] + phosphate [cytoplasm] + GDP [cytoplasm] + KLMA 20272 OG M1 M8[Golgi] [Golgi]

551. KLMA 20272 OG M1 M9 ERAD misfold sec Kar2p complex
   22 H2O[endoplasmic reticulum] + 22 ATP [endoplasmic reticulum] + KLMA_20272_OG_M1_M9 [endoplasmic reticulum] -> 22 H+[endoplasmic reticulum] + 22 phosphate [endoplasmic reticulum] + 22 ADP [endoplasmic reticulum] + KLMA_20272_OG_M1_M9_misf [endoplasmic reticulum]

552. KLMA_20284_ERNG_NG_OSTC_complex ER N-glycosylation
   Glucose(3)Mannose(9)GlucoseNAc(2)-PP-dolichol [endoplasmic reticulum] + KLMA_20284 [endoplasmic reticulum] -> dolichyl phosphate[endoplasmic reticulum] + KLMA_20284_G3M9 [endoplasmic reticulum]

553. KLMA_20284_ERNG_FLI_NG_Cwh41p_complex ER Glycan trimming I
   H2O[endoplasmic reticulum] + KLMA_20284_G3M9 [endoplasmic reticulum] -> D-glucose[endoplasmic reticulum] + KLMA_20284_G2M9 [endoplasmic reticulum]

554. KLMA_20284_ERNG_FLII_NG_Rot2p_complex ER Glycan trimming II
   H2O[endoplasmic reticulum] + KLMA_20284_G2M9 [endoplasmic reticulum] -> D-glucose[endoplasmic reticulum] + KLMA_20284_G1M9 [endoplasmic reticulum]

555. KLMA_20284_ERNG_FLIII_NG_Rot2p_complex ER Glycan trimming III
   H2O[endoplasmic reticulum] + KLMA_20284_G1M9 [endoplasmic reticulum] -> D-glucose[endoplasmic reticulum] + KLMA_20284_M9 [endoplasmic reticulum]

556. KLMA_20284_ERNG_FLIV_NG_Mns1p_complex ER demanosylation I
   H2O[endoplasmic reticulum] + KLMA_20284_M9 [endoplasmic reticulum] -> D-mannose [endoplasmic reticulum] + KLMA_20284_M8 [endoplasmic reticulum]

557. KLMA_20284_M8_COPII_TransM_ERGL1B_sec_Sec12p_Sar1p_Sec23p_Sec24p_Bet1p_Bos1p_complex Pre budding complex forming for soluble proteins
   H2O[endoplasmic reticulum] + GTP [endoplasmic reticulum] + KLMA_20284_M8 [endoplasmic reticulum] -> H+[endoplasmic reticulum] + GDP [endoplasmic reticulum] + phosphate [endoplasmic reticulum] + KLMA_20284_M8_COP_coated [endoplasmic reticulum]

558. KLMA_20284_M8_COPII_common_ERGLA_Sec12p_Sar1p_Sec23p_Sec24p_Erv29p COPII formation
   KLMA_20284_M8_COP_coated [endoplasmic reticulum] -> KLMA 20284 M8 COP coated [cytoplasm]

559. KLMA_20284_M8_COPII_common_ERGLA_Ypt1p_Uso1p_bug1p_Bet3p_Bet5p_Trs20p_Trs23p_Trs31p_Trs33p COPII fusion
   H2O [cytoplasm] + GTP [cytoplasm] + KLMA 20284 M8 COP coated [cytoplasm] -> H+ [cytoplasm] + phosphate [cytoplasm] + GDP [cytoplasm] + KLMA 20284 M8[Golgi] [Golgi]

560. KLMA 20284 M9 ERAD misfold sec Kar2p complex
   14 H2O[endoplasmic reticulum] + 14 ATP [endoplasmic reticulum] + KLMA_20284_M9 [endoplasmic reticulum] -> 14 H+[endoplasmic reticulum] + 14 phosphate [endoplasmic reticulum] + 14 ADP [endoplasmic reticulum] + KLMA_20284_M9_misf [endoplasmic reticulum]

561. KLMA_20319_ERNG_NG_OSTC_complex ER N-glycosylation
   Glucose(3)Mannose(9)GlucoseNAc(2)-PP-dolichol [endoplasmic reticulum] + KLMA_20319 [endoplasmic reticulum] -> dolichyl phosphate[endoplasmic reticulum] + KLMA_20319_G3M9 [endoplasmic reticulum]

562. KLMA_20319_ERNG_FLI_NG_Cwh41p_complex ER Glycan trimming I
   H2O[endoplasmic reticulum] + KLMA_20319_G3M9 [endoplasmic reticulum] -> D-glucose[endoplasmic reticulum] + KLMA_20319_G2M9 [endoplasmic reticulum]

563. KLMA_20319_ERNG_FLII_NG_Rot2p_complex ER Glycan trimming II
   H2O[endoplasmic reticulum] + KLMA_20319_G2M9 [endoplasmic reticulum] -> D-glucose[endoplasmic reticulum] + KLMA_20319_G1M9 [endoplasmic reticulum]

564. KLMA_20319_ERNG_FLIII_NG_Rot2p_complex ER Glycan trimming III
   H2O[endoplasmic reticulum] + KLMA_20319_G1M9 [endoplasmic reticulum] -> D-glucose[endoplasmic reticulum] + KLMA_20319_M9 [endoplasmic reticulum]

565. KLMA_20319_ERNG_FLIV_NG_Mns1p_complex ER demanosylation I
   H2O[endoplasmic reticulum] + KLMA_20319_M9 [endoplasmic reticulum] -> D-mannose [endoplasmic reticulum] + KLMA_20319_M8 [endoplasmic reticulum]

566. KLMA_20319_M8_COPII_TransM_ERGL1B_sec_Sec12p_Sar1p_Sec23p_Sec24p_Bet1p_Bos1p_complex Pre budding complex forming for soluble proteins
   H2O[endoplasmic reticulum] + GTP [endoplasmic reticulum] + KLMA_20319_M8 [endoplasmic reticulum] -> H+[endoplasmic reticulum] + GDP [endoplasmic reticulum] + phosphate [endoplasmic reticulum] + KLMA_20319_M8_COP_coated [endoplasmic reticulum]

567. KLMA_20319_M8_COPII_common_ERGLA_Sec12p_Sar1p_Sec23p_Sec24p_Erv29p COPII formation
   KLMA_20319_M8_COP_coated [endoplasmic reticulum] -> KLMA 20319 M8 COP coated [cytoplasm]

568. KLMA_20319_M8_COPII_common_ERGLA_Ypt1p_Uso1p_bug1p_Bet3p_Bet5p_Trs20p_Trs23p_Trs31p_Trs33p COPII fusion
   H2O [cytoplasm] + GTP [cytoplasm] + KLMA 20319 M8 COP coated [cytoplasm] -> H+ [cytoplasm] + phosphate [cytoplasm] + GDP [cytoplasm] + KLMA 20319 M8[Golgi] [Golgi]

569. KLMA 20319 M9 ERAD misfold sec Kar2p complex
   7 H2O[endoplasmic reticulum] + 7 ATP [endoplasmic reticulum] + KLMA_20319_M9 [endoplasmic reticulum] -> 7 H+[endoplasmic reticulum] + 7 phosphate [endoplasmic reticulum] + 7 ADP [endoplasmic reticulum] + KLMA_20319_M9_misf [endoplasmic reticulum]

570. KLMA_20366_ERNG_NG_OSTC_complex ER N-glycosylation
   2 Glucose(3)Mannose(9)GlucoseNAc(2)-PP-dolichol [endoplasmic reticulum] + KLMA_20366 [endoplasmic reticulum] -> 2 dolichyl phosphate[endoplasmic reticulum] + KLMA_20366_G3M9 [endoplasmic reticulum]

571. KLMA_20366_ERNG_FLI_NG_Cwh41p_complex ER Glycan trimming I
   2 H2O[endoplasmic reticulum] + KLMA_20366_G3M9 [endoplasmic reticulum] -> 2 D-glucose[endoplasmic reticulum] + KLMA_20366_G2M9 [endoplasmic reticulum]

572. KLMA_20366_ERNG_FLII_NG_Rot2p_complex ER Glycan trimming II
   2 H2O[endoplasmic reticulum] + KLMA_20366_G2M9 [endoplasmic reticulum] -> 2 D-glucose[endoplasmic reticulum] + KLMA_20366_G1M9 [endoplasmic reticulum]

573. KLMA_20366_ERNG_FLIII_NG_Rot2p_complex ER Glycan trimming III
   2 H2O[endoplasmic reticulum] + KLMA_20366_G1M9 [endoplasmic reticulum] -> 2 D-glucose[endoplasmic reticulum] + KLMA_20366_M9 [endoplasmic reticulum]

574. KLMA_20366_ERNG_FLIV_NG_Mns1p_complex ER demanosylation I
   2 H2O[endoplasmic reticulum] + KLMA_20366_M9 [endoplasmic reticulum] -> 2 D-mannose [endoplasmic reticulum] + KLMA_20366_M8 [endoplasmic reticulum]

575. KLMA_20366_M8_COPII_TransM_ERGL1B_sec_Sec12p_Sar1p_Sec23p_Sec24p_Bet1p_Bos1p_complex Pre budding complex forming for soluble proteins
   H2O[endoplasmic reticulum] + GTP [endoplasmic reticulum] + KLMA_20366_M8 [endoplasmic reticulum] -> H+[endoplasmic reticulum] + GDP [endoplasmic reticulum] + phosphate [endoplasmic reticulum] + KLMA_20366_M8_COP_coated [endoplasmic reticulum]

576. KLMA_20366_M8_COPII_common_ERGLA_Sec12p_Sar1p_Sec23p_Sec24p_Erv29p COPII formation
   KLMA_20366_M8_COP_coated [endoplasmic reticulum] -> KLMA 20366 M8 COP coated [cytoplasm]

577. KLMA_20366_M8_COPII_common_ERGLA_Ypt1p_Uso1p_bug1p_Bet3p_Bet5p_Trs20p_Trs23p_Trs31p_Trs33p COPII fusion
   H2O [cytoplasm] + GTP [cytoplasm] + KLMA 20366 M8 COP coated [cytoplasm] -> H+ [cytoplasm] + phosphate [cytoplasm] + GDP [cytoplasm] + KLMA 20366 M8[Golgi] [Golgi]

578. KLMA 20366 M9 ERAD misfold sec Kar2p complex
   13 H2O[endoplasmic reticulum] + 13 ATP [endoplasmic reticulum] + KLMA_20366_M9 [endoplasmic reticulum] -> 13 H+[endoplasmic reticulum] + 13 phosphate [endoplasmic reticulum] + 13 ADP [endoplasmic reticulum] + KLMA_20366_M9_misf [endoplasmic reticulum]

579. KLMA_20402_ERNG_NG_OSTC_complex ER N-glycosylation
   Glucose(3)Mannose(9)GlucoseNAc(2)-PP-dolichol [endoplasmic reticulum] + KLMA_20402 [endoplasmic reticulum] -> dolichyl phosphate[endoplasmic reticulum] + KLMA_20402_G3M9 [endoplasmic reticulum]

Subsystem: Transport